A KEGG organism pathway
Organism: Alexandromys fortis (reed vole) (Eukaryotes > Animals > Mammals > Rodents)
Genes are placed on KEGG's reference pathway by orthology. The organism may not use every step.

## Reaction sequence 1
Step 1: beta-D-Glucose 6-phosphate => D-Glucono-1,5-lactone 6-phosphate. beta-D-Glucose 6-phosphate + NADP+ <=> D-Glucono-1,5-lactone 6-phosphate + NADPH + H+ (R02736, EC 1.1.1.363, 1.1.1.49). Catalysed by glucose-6-phosphate 1-dehydrogenase: G6pd (126490255); hexose-6-phosphate dehydrogenase: H6pd (126508138). Alternatively: beta-D-Glucose 6-phosphate + NAD+ <=> D-Glucono-1,5-lactone 6-phosphate + NADH + H+ (R10907, EC 1.1.1.363). Catalysed by glucose-6-phosphate 1-dehydrogenase: G6pd.
Step 2: D-Glucono-1,5-lactone 6-phosphate => 6-Phospho-D-gluconate. D-Glucono-1,5-lactone 6-phosphate + H2O <=> 6-Phospho-D-gluconate (R02035, EC 3.1.1.31). Catalysed by 6-phosphogluconolactonase: Pgls (126491809); hexose-6-phosphate dehydrogenase: H6pd.
Step 3: 6-Phospho-D-gluconate => D-Ribulose 5-phosphate. 6-Phospho-D-gluconate + NADP+ <=> D-Ribulose 5-phosphate + CO2 + NADPH + H+ (R01528, EC 1.1.1.44). Catalysed by 6-phosphogluconate dehydrogenase: Pgd (126508232). Alternatively: 6-Phospho-D-gluconate + NAD+ <=> D-Ribulose 5-phosphate + CO2 + NADH + H+ (R10221, EC 1.1.1.343). Catalysed by 6-phosphogluconate dehydrogenase: Pgd.
Step 4: D-Ribulose 5-phosphate <=> D-Xylulose 5-phosphate (R01529, EC 5.1.3.1). Catalysed by ribulose-phosphate 3-epimerase: Rpe (126508866).
Step 5: From the product of step 3: D-Ribulose 5-phosphate <=> D-Ribose 5-phosphate. D-Ribose 5-phosphate <=> D-Ribulose 5-phosphate (R01056, EC 5.3.1.6). Catalysed by ribose 5-phosphate isomerase A: Rpia (126491051).
Step 6: D-Ribose 5-phosphate + D-Xylulose 5-phosphate <=> Sedoheptulose 7-phosphate + D-Glyceraldehyde 3-phosphate. Sedoheptulose 7-phosphate + D-Glyceraldehyde 3-phosphate <=> D-Ribose 5-phosphate + D-Xylulose 5-phosphate (R01641, EC 2.2.1.1). Catalysed by transketolase: Tkt (126511137), Tktl2 (126513724).
Step 7: Sedoheptulose 7-phosphate + D-Glyceraldehyde 3-phosphate <=> D-Erythrose 4-phosphate + D-Fructose 6-phosphate (R08575, EC 2.2.1.2). Catalysed by transaldolase: Taldo1 (126498425).
Step 8: D-Erythrose 4-phosphate + D-Xylulose 5-phosphate <=> D-Fructose 6-phosphate + D-Glyceraldehyde 3-phosphate. D-Fructose 6-phosphate + D-Glyceraldehyde 3-phosphate <=> D-Erythrose 4-phosphate + D-Xylulose 5-phosphate (R01067, EC 2.2.1.1). Catalysed by transketolase: Tkt, Tktl2.
Step 9: D-Fructose 6-phosphate <=> alpha-D-Glucose 6-phosphate. alpha-D-Glucose 6-phosphate <=> D-Fructose 6-phosphate (R13199, EC 5.3.1.9). Catalysed by glucose-6-phosphate isomerase: Gpi (126486646).
Step 10: alpha-D-Glucose 6-phosphate <=> beta-D-Glucose 6-phosphate (R02739, EC 5.3.1.9). Catalysed by glucose-6-phosphate isomerase: Gpi.

## Reaction sequence 2
Step 1: alpha-D-Glucose => alpha-D-Glucose 6-phosphate. ATP + alpha-D-Glucose <=> ADP + alpha-D-Glucose 6-phosphate (R01786, EC 2.7.1.1, 2.7.1.2). Catalysed by hexokinase: Hk1 (126499267), Hkdc1 (126499285), Hk3 (126503029), Hk2 (126515347); glucokinase: Gck (126500978). Alternatively: alpha-D-Glucose + ADP <=> alpha-D-Glucose 6-phosphate + AMP (R09085, EC 2.7.1.147). Catalysed by ADP-dependent glucokinase: Adpgk (126507440).
Step 2: alpha-D-Glucose 6-phosphate <=> D-Fructose 6-phosphate. Reaction R13199 (Gpi), as in step 9 of reaction sequence 1.
Step 3: D-Fructose 6-phosphate => D-Fructose 1,6-bisphosphate. ATP + D-Fructose 6-phosphate <=> ADP + D-Fructose 1,6-bisphosphate (R00756, EC 2.7.1.11). Catalysed by 6-phosphofructokinase 1: Pfkm (126492462), Pfkp (126501542), Pfkl (126502807).
Step 4: D-Fructose 1,6-bisphosphate <=> Glycerone phosphate + D-Glyceraldehyde 3-phosphate (R01068, EC 4.1.2.13). Catalysed by fructose-bisphosphate aldolase, class I: Aldoc (126492373), 126494490, Aldob (126509806), Aldoa (126515962).
Step 5: Glycerone phosphate <=> D-Glyceraldehyde 3-phosphate. D-Glyceraldehyde 3-phosphate <=> Glycerone phosphate (R01015, EC 5.3.1.1). Catalysed by triosephosphate isomerase (TIM): 126496159, Tpi1 (126514886).
Step 6: D-Glyceraldehyde 3-phosphate <=> 3-Phospho-D-glyceroyl phosphate. D-Glyceraldehyde 3-phosphate + Orthophosphate + NAD+ <=> 3-Phospho-D-glyceroyl phosphate + NADH + H+ (R01061, EC 1.2.1.12). Catalysed by glyceraldehyde 3-phosphate dehydrogenase (phosphorylating): 126488335, 126489157, 126489392, 126491336, 126493122, 126493360, 126493612, 126496549, 126497173, 126497483, 126497898, 126498026, 126499416, 126500328, 126502728, 126503212, 126504018, 126505649, 126506093, 126506749, 126511997, 126513392, 126514421, 126514747, Gapdh (126514865).
Step 7: 3-Phospho-D-glyceroyl phosphate <=> 3-Phospho-D-glycerate. ATP + 3-Phospho-D-glycerate <=> ADP + 3-Phospho-D-glyceroyl phosphate (R01512, EC 2.7.2.3). Catalysed by phosphoglycerate kinase: Pgk2 (126489698), Pgk1 (126493447), 126501401, 126510762, 126510923, 126512504.
Step 8: 3-Phospho-D-glycerate <=> 2-Phospho-D-glycerate. 2-Phospho-D-glycerate <=> 3-Phospho-D-glycerate (R01518, EC 5.4.2.11). Catalysed by 2,3-bisphosphoglycerate-dependent phosphoglycerate mutase: 126490695, 126497327, 126497977, 126500236, Pgam2 (126500929), Pgam1 (126504580).
Step 9: 2-Phospho-D-glycerate <=> Phosphoenolpyruvate. 2-Phospho-D-glycerate <=> Phosphoenolpyruvate + H2O (R00658, EC 4.2.1.11). Catalysed by enolase 1/2/3: 126487171, 126489590, 126495171, 126506563, Eno1 (126508217), Eno3 (126514072), Eno2 (126514836); enolase 4: Eno4 (126505898).
Step 10: Phosphoenolpyruvate => Pyruvate. ATP + Pyruvate <=> ADP + Phosphoenolpyruvate (R00200, EC 2.7.1.40). Catalysed by pyruvate kinase: Pkm (126507458); pyruvate kinase isozymes R/L: Pklr (126486482).

## Reaction sequence 3
Step 1: Acetyl-CoA + Oxaloacetate <=> Citrate. Citrate + CoA <=> Acetyl-CoA + H2O + Oxaloacetate (R00351, EC 2.3.3.1). Catalysed by citrate synthase: Cs (126492002).
Step 2: Citrate => Isocitrate. Citrate <=> cis-Aconitate + H2O (R01325, EC 4.2.1.3). Catalysed by aconitate hydratase: Aco1 (126503628), Aco2 (126515774). Then: Isocitrate <=> cis-Aconitate + H2O (R01900, EC 4.2.1.3). Catalysed by aconitate hydratase: Aco1, Aco2. Alternatively: Citrate <=> Isocitrate (R01324, EC 4.2.1.3). Catalysed by aconitate hydratase: Aco1, Aco2.
Step 3: Isocitrate => 2-Oxoglutarate. Isocitrate + NADP+ <=> Oxalosuccinate + NADPH + H+ (R01899, EC 1.1.1.42). Catalysed by isocitrate dehydrogenase: Idh2 (126508606), Idh1 (126508804). Then: Oxalosuccinate <=> 2-Oxoglutarate + CO2 (R00268, EC 1.1.1.42). Catalysed by isocitrate dehydrogenase: Idh2, Idh1. Alternatively: Isocitrate + NADP+ <=> 2-Oxoglutarate + CO2 + NADPH + H+ (R00267, EC 1.1.1.42). Catalysed by isocitrate dehydrogenase: Idh2, Idh1. Alternatively: Isocitrate + NAD+ <=> 2-Oxoglutarate + CO2 + NADH + H+ (R00709, EC 1.1.1.41). Catalysed by isocitrate dehydrogenase (NAD+): Idh3a (126486928), 126488549, Idh3g (126490235), Idh3b (126496645).
Step 4: 2-Oxoglutarate + Enzyme N6-(lipoyl)lysine => [Dihydrolipoyllysine-residue succinyltransferase] S-succinyldihydrolipoyllysine. 2-Oxoglutarate + Thiamin diphosphate <=> 3-Carboxy-1-hydroxypropyl-ThPP + CO2 (R00621, EC 1.2.4.2). Catalysed by 2-oxoglutarate dehydrogenase E1 component: Ogdhl (126500584), Ogdh (126500746). Then: 3-Carboxy-1-hydroxypropyl-ThPP + Enzyme N6-(lipoyl)lysine <=> [Dihydrolipoyllysine-residue succinyltransferase] S-succinyldihydrolipoyllysine + Thiamin diphosphate (R03316, EC 1.2.4.2). Catalysed by 2-oxoglutarate dehydrogenase E1 component: Ogdhl, Ogdh. Alternatively: 2-Oxoglutarate + Enzyme N6-(lipoyl)lysine <=> [Dihydrolipoyllysine-residue succinyltransferase] S-succinyldihydrolipoyllysine + CO2 (R01700, EC 1.2.4.2). Catalysed by 2-oxoglutarate dehydrogenase E1 component: Ogdhl, Ogdh.
Step 5: [Dihydrolipoyllysine-residue succinyltransferase] S-succinyldihydrolipoyllysine => Succinyl-CoA + Enzyme N6-(dihydrolipoyl)lysine. Succinyl-CoA + Enzyme N6-(dihydrolipoyl)lysine <=> CoA + [Dihydrolipoyllysine-residue succinyltransferase] S-succinyldihydrolipoyllysine (R02570, EC 2.3.1.61). Catalysed by 2-oxoglutarate dehydrogenase E2 component (dihydrolipoamide succinyltransferase): Dlst (126515157).
Step 6: Enzyme N6-(dihydrolipoyl)lysine => Enzyme N6-(lipoyl)lysine. Enzyme N6-(dihydrolipoyl)lysine + NAD+ <=> Enzyme N6-(lipoyl)lysine + NADH + H+ (R07618, EC 1.8.1.4). Catalysed by dihydrolipoyl dehydrogenase: Dld (126488654).
Step 7: Succinyl-CoA <=> Succinate. GTP + Succinate + CoA <=> GDP + Orthophosphate + Succinyl-CoA (R00432, EC 6.2.1.4). Catalysed by succinyl-CoA synthetase alpha subunit: Suclg1 (126493281); succinyl-CoA synthetase beta subunit: Suclg2 (126512479). Alternatively: ITP + Succinate + CoA <=> IDP + Orthophosphate + Succinyl-CoA (R00727, EC 6.2.1.4). Catalysed by succinyl-CoA synthetase alpha subunit: Suclg1; succinyl-CoA synthetase beta subunit: Suclg2.
Step 8: Succinate <=> Fumarate. Quinone + Succinate <=> Hydroquinone + Fumarate (R02164, EC 1.3.5.1). Catalysed by succinate dehydrogenase (ubiquinone) flavoprotein subunit: Sdha (126503725); succinate dehydrogenase (ubiquinone) iron-sulfur subunit: 126502707, Sdhb (126508843); succinate dehydrogenase (ubiquinone) cytochrome b560 subunit: Sdhc (126502136); succinate dehydrogenase (ubiquinone) membrane anchor subunit: Sdhd (126509992).
Step 9: Fumarate <=> (S)-Malate. (S)-Malate <=> Fumarate + H2O (R01082, EC 4.2.1.2). Catalysed by fumarate hydratase, class II: 126493467, Fh (126502095), 126512636.
Step 10: (S)-Malate <=> Oxaloacetate. (S)-Malate + NAD+ <=> Oxaloacetate + NADH + H+ (R00342, EC 1.1.1.37). Catalysed by malate dehydrogenase: Mdh1 (126500773); malate dehydrogenase: Mdh2 (126492731).

## Reaction sequence 4
Step 1: Glycine + Lipoylprotein <=> [Protein]-S8-aminomethyldihydrolipoyllysine + CO2 (R03425, EC 1.4.4.2). Catalysed by glycine cleavage system P protein (glycine dehydrogenase): Gldc (126511264).
Step 2: [Protein]-S8-aminomethyldihydrolipoyllysine + Tetrahydrofolate <=> Dihydrolipoylprotein + 5,10-Methylenetetrahydrofolate + Ammonia (R04125, EC 2.1.2.10). Catalysed by glycine cleavage system T protein (aminomethyltransferase): Amt (126499770).
Step 3: Dihydrolipoylprotein => Lipoylprotein. Dihydrolipoylprotein + NAD+ <=> Lipoylprotein + NADH + H+ (R03815, EC 1.8.1.4). Catalysed by dihydrolipoyl dehydrogenase: Dld.
Step 4: From the substrate of step 2: Glycine + Tetrahydrofolate => Ammonia + 5,10-Methylenetetrahydrofolate. Glycine + Tetrahydrofolate + NAD+ <=> 5,10-Methylenetetrahydrofolate + Ammonia + CO2 + NADH + H+ (R01221, EC 1.4.1.27). Catalysed by glycine cleavage system P protein (glycine dehydrogenase): Gldc; dihydrolipoyl dehydrogenase: Dld; glycine cleavage system T protein (aminomethyltransferase): Amt; glycine cleavage system H protein: Gcsh (126502658), 126503312.

## Reaction sequence 5
Step 1: 3-Phospho-D-glycerate => 3-Phosphonooxypyruvate. 3-Phospho-D-glycerate + NAD+ <=> 3-Phosphonooxypyruvate + NADH + H+ (R01513, EC 1.1.1.95). Catalysed by D-3-phosphoglycerate dehydrogenase / 2-oxoglutarate reductase: Phgdh (126490104).
Step 2: 3-Phosphonooxypyruvate => O-Phospho-L-serine. O-Phospho-L-serine + 2-Oxoglutarate <=> 3-Phosphonooxypyruvate + L-Glutamate (R04173, EC 2.6.1.52). Catalysed by phosphoserine aminotransferase: Psat1 (126511706).
Step 3: O-Phospho-L-serine => L-Serine. O-Phospho-L-serine + H2O <=> L-Serine + Orthophosphate (R00582, EC 3.1.3.3). Catalysed by phosphoserine phosphatase: Psph (126504355).

## Reaction sequence 6
Step 1: Propanoyl-CoA => (S)-Methylmalonyl-CoA. ATP + Propanoyl-CoA + HCO3- <=> ADP + Orthophosphate + (S)-Methylmalonyl-CoA (R01859, EC 6.4.1.3). Catalysed by propionyl-CoA carboxylase alpha subunit: Pcca (126506644); propionyl-CoA carboxylase beta subunit: Pccb (126499898).
Step 2: (S)-Methylmalonyl-CoA => (R)-Methylmalonyl-CoA. (R)-Methylmalonyl-CoA <=> (S)-Methylmalonyl-CoA (R02765, EC 5.1.99.1). Catalysed by methylmalonyl-CoA/ethylmalonyl-CoA epimerase: Mcee (126505938).
Step 3: (R)-Methylmalonyl-CoA <=> Succinyl-CoA (R00833, EC 5.4.99.2). Catalysed by methylmalonyl-CoA mutase: Mmut (126486826).

## Reaction sequence 7 (genes listed for only part of it)
Step 1: CO2 + D-Ribulose 1,5-bisphosphate => 3-Phospho-D-glycerate. Reaction R00024. No gene is listed for this step.
Step 2: 3-Phospho-D-glycerate <=> 3-Phospho-D-glyceroyl phosphate. Reaction R01512 (Pgk2, Pgk1, 126501401, 126510762, 126510923, 126512504), as in step 7 of reaction sequence 2.
Step 3: 3-Phospho-D-glyceroyl phosphate <=> D-Glyceraldehyde 3-phosphate. Reaction R01061 (126488335, 126489157, 126489392, 126491336, 126493122, 126493360, 126493612, 126496549, 126497173, 126497483, 126497898, 126498026, 126499416, 126500328, 126502728, 126503212, 126504018, 126505649, 126506093, 126506749, 126511997, 126513392, 126514421, 126514747, Gapdh), as in step 6 of reaction sequence 2.
Step 4: D-Glyceraldehyde 3-phosphate <=> Glycerone phosphate. Reaction R01015 (126496159, Tpi1), as in step 5 of reaction sequence 2.
Step 5: D-Glyceraldehyde 3-phosphate + Glycerone phosphate <=> D-Fructose 1,6-bisphosphate. Reaction R01068 (Aldoc, 126494490, Aldob, Aldoa), as in step 4 of reaction sequence 2.
Step 6: D-Fructose 1,6-bisphosphate => D-Fructose 6-phosphate. D-Fructose 1,6-bisphosphate + H2O <=> D-Fructose 6-phosphate + Orthophosphate (R00762, EC 3.1.3.11). Catalysed by fructose-1,6-bisphosphatase I: Fbp1 (126502652), Fbp2 (126502771).
Step 7: D-Fructose 6-phosphate + D-Glyceraldehyde 3-phosphate <=> D-Erythrose 4-phosphate + D-Xylulose 5-phosphate. Reaction R01067 (Tkt, Tktl2), as in step 8 of reaction sequence 1.
Step 8: D-Erythrose 4-phosphate + Glycerone phosphate => Sedoheptulose 1,7-bisphosphate. Sedoheptulose 1,7-bisphosphate <=> Glycerone phosphate + D-Erythrose 4-phosphate (R01829, EC 4.1.2.13). Catalysed by fructose-bisphosphate aldolase, class I: Aldoc, 126494490, Aldob, Aldoa.
Step 9: From the product of step 7: D-Erythrose 4-phosphate + D-Fructose 6-phosphate <=> Sedoheptulose 7-phosphate + D-Glyceraldehyde 3-phosphate. Reaction R08575 (Taldo1), as in step 7 of reaction sequence 1.
Step 10: From the product of step 8: Sedoheptulose 1,7-bisphosphate => Sedoheptulose 7-phosphate. Reaction R01845. No gene is listed for this step.
Step 11: Sedoheptulose 7-phosphate + D-Glyceraldehyde 3-phosphate <=> D-Ribose 5-phosphate + D-Xylulose 5-phosphate. Reaction R01641 (Tkt, Tktl2), as in step 6 of reaction sequence 1.
Step 12: D-Ribose 5-phosphate <=> D-Ribulose 5-phosphate. Reaction R01056 (Rpia), as in step 5 of reaction sequence 1.
Step 13: From the product of step 11: D-Xylulose 5-phosphate <=> D-Ribulose 5-phosphate. Reaction R01529 (Rpe), as in step 4 of reaction sequence 1.
Step 14: D-Ribulose 5-phosphate => D-Ribulose 1,5-bisphosphate. Reaction R01523. No gene is listed for this step.

## Reaction sequence 8 (genes listed for only part of it)
Step 1: D-Ribulose 1,5-bisphosphate => 2-Phosphoglycolate + 3-Phospho-D-glycerate. Reaction R03140. No gene is listed for this step.
Step 2: 2-Phosphoglycolate => Glycolate. 2-Phosphoglycolate + H2O <=> Glycolate + Orthophosphate (R01334, EC 3.1.3.18). Catalysed by phosphoglycolate phosphatase: Pgp (126496654).
Step 3: Glycolate + Oxygen <=> Glyoxylate + Hydrogen peroxide (R00475, EC 1.1.3.15). Catalysed by (S)-2-hydroxy-acid oxidase: Hao1 (126496672), Hao2 (126510849).
Step 4: Hydrogen peroxide => Oxygen. 2 Hydrogen peroxide <=> Oxygen + 2 H2O (R00009, EC 1.11.1.6). Catalysed by catalase: Cat (126504612).
Step 5: From the product of step 3: Glyoxylate + L-Glutamate => 2-Oxoglutarate + Glycine. Glycine + 2-Oxoglutarate <=> Glyoxylate + L-Glutamate (R00372, EC 2.6.1.44). Catalysed by alanine-glyoxylate transaminase / (R)-3-amino-2-methylpropionate-pyruvate transaminase: Agxt2 (126499704); alanine-glyoxylate transaminase / serine-glyoxylate transaminase / serine-pyruvate transaminase: Agxt (126490793).
  Alternative to step 5: Glyoxylate => Glycine. L-Alanine + Glyoxylate <=> Pyruvate + Glycine (R00369, EC 2.6.1.44). Catalysed by alanine-glyoxylate transaminase / (R)-3-amino-2-methylpropionate-pyruvate transaminase: Agxt2; alanine-glyoxylate transaminase / serine-glyoxylate transaminase / serine-pyruvate transaminase: Agxt.
Step 6: Glycine => L-Serine. 5,10-Methylenetetrahydrofolate + Glycine + H2O <=> Tetrahydrofolate + L-Serine (R00945, EC 2.1.2.1). Catalysed by glycine hydroxymethyltransferase: Shmt1 (126514662), Shmt2 (126514783).
Step 7: L-Serine + Glyoxylate <=> Hydroxypyruvate + Glycine (R00588, EC 2.6.1.45). Catalysed by alanine-glyoxylate transaminase / serine-glyoxylate transaminase / serine-pyruvate transaminase: Agxt.
Step 8: Hydroxypyruvate => D-Glycerate. Reaction R01388 or R01392. No gene is listed for this step.
Step 9: D-Glycerate => 3-Phospho-D-glycerate. Reaction R01514. No gene is listed for this step.
Step 10: From the product of step 7: Glycine => Ammonia. Reaction R01221 (Gldc, Dld, Amt, Gcsh, 126503312), as in step 4 of reaction sequence 4.

## Reaction sequence 9 (genes listed for only part of it)
Step 1: Propanoyl-CoA => Propenoyl-CoA. Electron-transferring flavoprotein + Propanoyl-CoA <=> Reduced electron-transferring flavoprotein + Propenoyl-CoA (R04432, EC 1.3.8.1). Catalysed by butyryl-CoA dehydrogenase: Acads (126494301). Alternatively: Propanoyl-CoA + Oxygen <=> Propenoyl-CoA + Hydrogen peroxide (R12356, EC 1.3.3.6). Catalysed by acyl-CoA oxidase: Acox1 (126500548), Acox3 (126500818).
Step 2: Propenoyl-CoA => 3-Hydroxypropionyl-CoA. 3-Hydroxypropionyl-CoA <=> Propenoyl-CoA + H2O (R03045, EC 4.2.1.17). Catalysed by enoyl-CoA hydratase: Echs1 (126498464).
Step 3: 3-Hydroxypropionyl-CoA => 3-Hydroxypropanoate. 3-Hydroxypropanoate + CoA <=> 3-Hydroxypropionyl-CoA + H2O (R03158, EC 3.1.2.4). Catalysed by 3-hydroxyisobutyryl-CoA hydrolase: Hibch (126511782).
Step 4: 3-Hydroxypropanoate => 3-Oxopropanoate. Reaction R01608. No gene is listed for this step.
Step 5: 3-Oxopropanoate => Acetyl-CoA. 3-Oxopropanoate + CoA + NAD+ <=> Acetyl-CoA + CO2 + NADH + H+ (R00705, EC 1.2.1.18, 1.2.1.27). Catalysed by malonate-semialdehyde dehydrogenase (acetylating) / methylmalonate-semialdehyde dehydrogenase: Aldh6a1 (126515130). Alternatively: 3-Oxopropanoate + CoA + NADP+ <=> Acetyl-CoA + CO2 + NADPH + H+ (R00706, EC 1.2.1.18). Catalysed by malonate-semialdehyde dehydrogenase (acetylating) / methylmalonate-semialdehyde dehydrogenase: Aldh6a1.

## Reaction sequence 10 (genes listed for only part of it)
Step 1: Phosphoenolpyruvate => Oxaloacetate. Reaction R00345. No gene is listed for this step.
Step 2: Oxaloacetate <=> L-Aspartate. L-Aspartate + 2-Oxoglutarate <=> Oxaloacetate + L-Glutamate (R00355, EC 2.6.1.1). Catalysed by aspartate aminotransferase, cytoplasmic: Got1l1 (126504451), Got1 (126504685); aspartate aminotransferase, mitochondrial: Got2 (126502729).
Step 3: L-Aspartate <=> Oxaloacetate. Reaction R00355 (Got1l1, Got1, Got2), as in step 2 of reaction sequence 10.
Step 4: Oxaloacetate <=> (S)-Malate. Reaction R00342 (Mdh1, Mdh2), as in step 10 of reaction sequence 3.
Step 5: (S)-Malate <=> Pyruvate. (S)-Malate + NAD+ <=> Pyruvate + CO2 + NADH + H+ (R00214, EC 1.1.1.38). Catalysed by malate dehydrogenase (oxaloacetate-decarboxylating): 126488639, Me2 (126507368).
Step 6: Pyruvate <=> L-Alanine. L-Alanine + 2-Oxoglutarate <=> Pyruvate + L-Glutamate (R00258, EC 2.6.1.2). Catalysed by alanine transaminase: Gpt2 (126487712), Gpt (126503543).
Step 7: L-Alanine <=> Pyruvate. Reaction R00258 (Gpt2, Gpt), as in step 6 of reaction sequence 10.
Step 8: Pyruvate => Phosphoenolpyruvate. Reaction R00206. No gene is listed for this step.

## Further reactions
  Crotonoyl-CoA <=> (S)-3-Hydroxybutanoyl-CoA. (S)-3-Hydroxybutanoyl-CoA <=> Crotonoyl-CoA + H2O (R03026, EC 4.2.1.17). Catalysed by enoyl-CoA hydratase: Echs1.
  Acetoacetyl-CoA <=> Acetyl-CoA. 2 Acetyl-CoA <=> CoA + Acetoacetyl-CoA (R00238, EC 2.3.1.9). Catalysed by acetyl-CoA C-acetyltransferase: Acat1 (126486913), Acat2 (126497566).
  (2S)-Ethylmalonyl-CoA <=> (2R)-Ethylmalonyl-CoA (R09979, EC 5.1.99.1). Catalysed by methylmalonyl-CoA/ethylmalonyl-CoA epimerase: Mcee.
  Pyruvate => Oxaloacetate. ATP + Pyruvate + HCO3- <=> ADP + Orthophosphate + Oxaloacetate (R00344, EC 6.4.1.1). Catalysed by pyruvate carboxylase: Pc (126498251).
  D-Glycerate => 2-Phospho-D-glycerate. D-Glycerate + ATP <=> 2-Phospho-D-glycerate + ADP (R08572, EC 2.7.1.165). Catalysed by glycerate 2-kinase: Glyctk (126499889).
  Acetate => Acetyl-CoA. ATP + Acetate + CoA <=> AMP + Diphosphate + Acetyl-CoA (R00235, EC 6.2.1.1). Catalysed by acetyl-CoA synthetase: Acss1 (126494645), Acss2 (126506823).
  Glycerone => Glycerone phosphate. ATP + Glycerone <=> ADP + Glycerone phosphate (R01011, EC 2.7.1.29). Catalysed by triose/dihydroxyacetone kinase / FAD-AMP lyase (cyclizing): Tkfc (126498121).
  (S)-Malate <=> Pyruvate + CO2. (S)-Malate + NADP+ <=> Pyruvate + CO2 + NADPH + H+ (R00216, EC 1.1.1.40). Catalysed by malate dehydrogenase (oxaloacetate-decarboxylating)(NADP+): Me1 (126486598), Me3 (126508956).
  D-Ribose 5-phosphate <=> 5-Phospho-alpha-D-ribose 1-diphosphate. ATP + D-Ribose 5-phosphate <=> AMP + 5-Phospho-alpha-D-ribose 1-diphosphate (R01049, EC 2.7.6.1). Catalysed by ribose-phosphate pyrophosphokinase: Prps2 (126487953), Prps1 (126489660), 126494503, 126501855, Prps1l1 (126511528).
  2-Oxoglutarate <=> L-Glutamate. L-Glutamate + NADP+ + H2O <=> 2-Oxoglutarate + Ammonia + NADPH + H+ (R00248, EC 1.4.1.3). Catalysed by glutamate dehydrogenase (NAD(P)+): Glud1 (126500631).
  Pyruvate => Acetyl-CoA. Pyruvate + CoA + NAD+ <=> Acetyl-CoA + CO2 + NADH + H+ (R00209, EC 1.2.1.104). Catalysed by pyruvate dehydrogenase E1 component subunit alpha: Pdha2 (126488334), Pdha1 (126515030); pyruvate dehydrogenase E1 component subunit beta: Pdhb (126513027); dihydrolipoyl dehydrogenase: Dld; pyruvate dehydrogenase E2 component (dihydrolipoyllysine-residue acetyltransferase): Dlat (126510048).
  Butanoyl-CoA => Crotonoyl-CoA. Butanoyl-CoA + FAD <=> FADH2 + Crotonoyl-CoA (R01175, EC 1.3.3.6, 1.3.8.1). Catalysed by acyl-CoA oxidase: Acox1, Acox3; butyryl-CoA dehydrogenase: Acads.
  2-Oxoglutarate => Succinyl-CoA. 2-Oxoglutarate + CoA + NAD+ <=> Succinyl-CoA + CO2 + NADH + H+ (R08549, EC 1.2.1.105). Catalysed by 2-oxoglutarate dehydrogenase E1 component: Ogdhl, Ogdh; dihydrolipoyl dehydrogenase: Dld; 2-oxoglutarate dehydrogenase E2 component (dihydrolipoamide succinyltransferase): Dlst.
  alpha-D-Glucose 6-phosphate <=> beta-D-Fructose 6-phosphate (R02740, EC 5.3.1.9). Catalysed by glucose-6-phosphate isomerase: Gpi.
  L-Serine => Ammonia + Pyruvate. L-Serine <=> Pyruvate + Ammonia (R00220, EC 4.3.1.17, 4.3.1.19). Catalysed by L-serine/L-threonine ammonia-lyase: Sds (126511623), Sdsl (126511703).
  Ammonia => Carbamoyl phosphate. 2 ATP + Ammonia + CO2 + H2O <=> 2 ADP + Orthophosphate + Carbamoyl phosphate (R00149, EC 6.3.4.16). Catalysed by carbamoyl-phosphate synthase (ammonia): Cps1 (126508819).
  D-Gluconic acid => 6-Phospho-D-gluconate. ATP + D-Gluconic acid <=> ADP + 6-Phospho-D-gluconate (R01737, EC 2.7.1.12). Catalysed by gluconokinase: Idnk (126503063).
  Formaldehyde => Formate. S-Formylglutathione + H2O <=> Formate + Glutathione (R00527, EC 3.1.2.12). Catalysed by S-formylglutathione hydrolase: 126489617.
  Formaldehyde => Formate. S-(Hydroxymethyl)glutathione + NAD+ <=> S-Formylglutathione + NADH + H+ (R06983, EC 1.1.1.284). Catalysed by S-(hydroxymethyl)glutathione dehydrogenase / alcohol dehydrogenase: 126488347, 126512462.
  D-Glucono-1,5-lactone => D-Gluconic acid. D-Glucono-1,5-lactone + H2O <=> D-Gluconic acid (R01519, EC 3.1.1.17). Catalysed by gluconolactonase: Rgn (126512885).

The pathway described above: Carbon metabolism - Alexandromys fortis (reed vole)
KEGG pathway mfot01200
Class: Pathway map

Carbon metabolism is the most basic aspect of life. This map presents an overall view of central carbon metabolism, where the number of carbons is shown for each compound denoted by a circle, excluding a cofactor (CoA, CoM, THF, or THMPT) that is replaced by an asterisk. The map contains carbon utilization pathways of glycolysis (map00010), pentose phosphate pathway (map00030), and citrate cycle (map00020), and six known carbon fixation pathways (map00710 and map00720) as well as some pathways of methane metabolism (map00680). The six carbon fixation pathways are: (1) reductive pentose phosphate cycle (Calvin cycle) in plants and cyanobacteria that perform oxygenic photosynthesis, (2) reductive citrate cycle in photosynthetic green sulfur bacteria and some chemolithoautotrophs, (3) 3-hydroxypropionate bi-cycle in photosynthetic green nonsulfur bacteria, two variants of 4-hydroxybutyrate pathways in Crenarchaeota called (4) hydroxypropionate-hydroxybutyrate cycle and (5) dicarboxylate-hydroxybutyrate cycle, and (6) reductive acetyl-CoA pathway in methanogenic bacteria.

## Modules complete in this genome
  Serine biosynthesis, glycerate-3P => serine (M00020)
  Citrate cycle, first carbon oxidation, oxaloacetate => 2-oxoglutarate (M00010)
  Citrate cycle, second carbon oxidation, 2-oxoglutarate => oxaloacetate (M00011)
  Glycolysis, core module involving three-carbon compounds (M00002)
  Pentose phosphate pathway (Pentose phosphate cycle) (M00004)
  PRPP biosynthesis, ribose-5P => PRPP (M00005)
  Pentose phosphate pathway, oxidative phase, glucose-6P => ribulose-5P (M00006)
  Glycolysis (Embden-Meyerhof pathway), glucose => pyruvate (M00001)
  Pentose phosphate pathway, non-oxidative phase, fructose-6P => ribose-5P (M00007)
  Citrate cycle (TCA cycle, Krebs cycle) (M00009)
  Propanoyl-CoA metabolism, propanoyl-CoA => succinyl-CoA (M00741)
  Glycine cleavage system (M00621)
  Pyruvate oxidation, pyruvate => acetyl-CoA (M00307)
